Reactions with no subsystem in an organism that the file does not name (part 3 of 3)
Subsystem of Faecalibacterium_cf (ChildrenGutMicrobialGEMs), a genome-scale metabolic model of an organism that the file does not name. It holds 467 reactions.

- H+ + NADPH + 3-Oxooctodecanoyl-ACP <-> NADP + 3-Hydroxyoctodecanoyl-ACP in the cytosol. 3-Hydroxyoctodecanoyl-ACP:NADP+ oxidoreductase (EC 1.1.1.0), no gene assigned.
- Arsenite [cytosol] <-> Arsenite [extracellular]. arsenite transporter via uniport, no gene assigned.
- ATP [cytosol] + H2O [cytosol] + Gly-Tyr [extracellular] -> ADP [cytosol] + Phosphate [cytosol] + Gly-Tyr [cytosol]. Gly-Try ABC transporters (EC 3.A.1.5.-), no gene assigned.
- H+ [extracellular] + Fumarate [extracellular] <-> H+ [cytosol] + Fumarate [cytosol]. fumarate transport in/out via proton symport (EC 2.A.56.-.-), no gene assigned.
- Fumarate + Menaquinol 8 <-> Succinate + Menaquinone 8 in the cytosol. fumarate reductase (EC 1.3.99.1), no gene assigned.
- H+ [extracellular] + Succinate [extracellular] <-> H+ [cytosol] + Succinate [cytosol]. succinate transporter in/out via proton symport (EC 2.A.56.-.-), no gene assigned.
- Fumarate + 2-Demethylmenaquinol 8 <-> Succinate + 2-Demethylmenaquinone 8 in the cytosol. fumarate reductase (EC 1.3.99.1), no gene assigned.
- Succinate + Ubiquinone-8 <-> Fumarate + Ubiquinol-8 in the cytosol. succinate dehydrogenase (irreversible) (EC 1.3.5.1), no gene assigned.
- 3 Fumarate + ProtoporphyrinogenIX -> 3 Succinate + Protoporphyrin in the cytosol. protoporphyrinogen oxidase (anaerobic) (EC 1.3.3.4), encoded by unknown gene.
- H+ + NADH + 2-Demethylmenaquinone 8 -> NAD + 2-Demethylmenaquinol 8 in the cytosol. NADH dehydrogenase (demethylmenaquinone-8 & 0 protons) (EC 1.6.5.2), no gene assigned.
- S-Adenosyl-L-methionine + 2-Demethylmenaquinone 8 -> H+ + Menaquinone 8 + S-Adenosyl-homocysteine in the cytosol. S-adenosylmethione:2-demethylmenaquinone methyltransferase, encoded by unknown gene.
- S-Adenosyl-L-methionine + Cobalt-precorrin 2 <-> H+ + S-Adenosyl-homocysteine + Cobalt-precorrin 3 in the cytosol. S-adenosyl-L-methionine:cobalt-factor-II C20-methyltransferase (EC 2.1.1.151), no gene assigned.
- H+ + NADH + Menaquinone 8 -> NAD + Menaquinol 8 in the cytosol. NADH dehydrogenase (menaquinone-8 & 0 protons) (EC 1.6.5.3), no gene assigned.
- 2 H+ [cytosol] + 0.5 O2 [cytosol] + Menaquinol 8 [cytosol] -> H2O [cytosol] + Menaquinone 8 [cytosol] + 2 H+ [extracellular]. cytochrome oxidase bd (menaquinol-8: 2 protons), no gene assigned.
- Menaquinone 8 + L-Lactate -> Menaquinol 8 + Pyruvate in the cytosol. L-Lactate dehydrogenase (menaquinone) (EC 1.1.2.3), no gene assigned.
- Menaquinone 8 + S-Dihydroorotate -> Menaquinol 8 + Orotate in the cytosol. dihydroorotic acid (menaquinone-8) (EC 1.3.3.1), no gene assigned.
- H2O + 1,3-Bisphospho-D-glycerate -> 2 H+ + Phosphate + 3-Phosphoglycerate in the cytosol. 3-Phospho-D-glyceroyl phosphate phosphohydrolase (EC 3.6.1.7), no gene assigned.
- ATP [cytosol] + H2O [cytosol] + Spermidine [extracellular] -> H+ [cytosol] + ADP [cytosol] + Phosphate [cytosol] + Spermidine [cytosol]. Spermidine-ABC transport (EC 3.6.3.31), no gene assigned.
- S-Ribosylhomocysteine -> Homocysteine + 4-5-dihydroxy-2-3-pentanedione in the cytosol. S-(5-deoxy-D-ribos-5-yl)-L-homocysteine homocysteine-lyase (EC 4.4.1.21), no gene assigned.
- NAD + TTP <-> NADP + dTDP in the cytosol. NAD kinase (dTTP) (EC 2.7.1.23), no gene assigned.
- ATP [cytosol] + H2O [cytosol] + Sulfoacetate [extracellular] -> H+ [cytosol] + ADP [cytosol] + Phosphate [cytosol] + Sulfoacetate [cytosol]. sulfoacetate transport via ABC system, no gene assigned.
- H+ [extracellular] + K+ [cytosol] <-> H+ [cytosol] + K+ [extracellular]. potassium transport out via proton antiport (EC 2.A.37.-.-), no gene assigned.
- H2S2O3 + trdrd + O-Acetyl-L-serine -> Acetate + trdox + Sulfite + L-Cysteine in the cytosol. cysteine synthase (Thiosulfate) (EC 2.5.1.47), no gene assigned.
- ATP [cytosol] + H2O [cytosol] + Cys-Gly [extracellular] -> H+ [cytosol] + ADP [cytosol] + Phosphate [cytosol] + Cys-Gly [cytosol]. Dipeptide transport via ABC system (cgly) (EC 3.6.3.23), no gene assigned.
- H2O + 2-Acyl-sn-glycero-3-phosphoethanolamine tetradec-7-enoyl -> H+ + Glycerophosphoethanolamine + tetradecenoate in the cytosol. Lysophospholipase L2 (2-acylglycerophosphoethanolamine, n-C14:1) (EC 3.1.1.5), no gene assigned.
- H+ + ATP + CoA + fa3 -> PPi + AMP + fa3coa in the cytosol. FACOAL150(ISO) (EC 6.2.1.3), no gene assigned.
- ATP + Undecaprenyl-diphospho-N-acetylmuramoyl--N-acetylglucosamine-L-ala-D-glu-meso-2-6-diaminopimeloyl-D-ala-D-ala + NH3 -> H+ + ADP + Phosphate + Undecaprenyl-diphospho-N-acetylmuramoyl-(N-acetylglucosamine)-L-alanyl-D-glutaminyl-meso-2,6-diaminopimeloyl-D-alanyl-D-alanine in the cytosol. Undecaprenyl-diphospho-N-acetylmuramoyl-(N-acetylglucosamine)- (EC 6.3.1.2), no gene assigned.
- ATP [cytosol] + H2O [cytosol] + ala-L-glu-L [extracellular] -> H+ [cytosol] + ADP [cytosol] + Phosphate [cytosol] + ala-L-glu-L [cytosol]. Dipeptide transport via ABC system (ala-glu) (EC 3.A.1.5.-), no gene assigned.
- ATP [cytosol] + H2O [cytosol] + L-Methionine [extracellular] -> H+ [cytosol] + ADP [cytosol] + L-Methionine [cytosol] + Phosphate [cytosol]. L-Methionine ABC transport (EC 3.6.3.22), no gene assigned.
- ATP [cytosol] + H2O [cytosol] + Nitrate [extracellular] -> H+ [cytosol] + ADP [cytosol] + Phosphate [cytosol] + Nitrate [cytosol]. Nitrate-ABC transport (EC 3.6.3.26), no gene assigned.
- H2O + 2-Acyl-sn-glycero-3-phosphoglycerol tetradec-7-enoyl -> H+ + Glycerophosphoglycerol + tetradecenoate in the cytosol. Lysophospholipase L2 (2-acylglycerophosphoglycerol, n-C14:1) (EC 3.1.1.5), no gene assigned.
- H+ + Malonyl-acyl-carrierprotein- + 6-methyl-heptanoyl-ACP -> CO2 + ACP + 8-methyl-3-oxo-nonanoyl-ACP in the cytosol. 6-methyl-heptanoyl-ACP:malonyl-[acyl-carrier-protein] C-acyltransferase (decarboxylating) (EC 2.3.1.0), no gene assigned.
- H+ + NADPH + 8-methyl-3-oxo-nonanoyl-ACP <-> NADP + 8-methyl-3-hydroxy-nonanoyl-ACP in the cytosol. 8-methyl-3-oxo-nonanoyl-ACP:NADP+ oxidoreductase (EC 1.1.1.0), no gene assigned.
- Ubiquinone-8 + FADH2 -> FAD + Ubiquinol-8 in the cytosol. succinate dehyrdogenase, no gene assigned.
- ATP [cytosol] + H2O [cytosol] + gly-asp-L [extracellular] -> H+ [cytosol] + ADP [cytosol] + Phosphate [cytosol] + gly-asp-L [cytosol]. Dipeptide transport via ABC system (gly-asp) (EC 3.6.3.23), no gene assigned.
- ATP [cytosol] + H2O [cytosol] + hexanesulfonate [extracellular] -> H+ [cytosol] + ADP [cytosol] + Phosphate [cytosol] + hexanesulfonate [cytosol]. hexanesulfonate transport via ABC system, no gene assigned.
- H+ + Malonyl-acyl-carrierprotein- + 8-methyl-nonanoyl-ACP -> CO2 + ACP + 10-methyl-3-oxo-undecanoyl-ACP in the cytosol. 8-methyl-nonanoyl-ACP:malonyl-[acyl-carrier-protein] C-acyltransferase (decarboxylating) (EC 2.3.1.0), no gene assigned.
- H+ + NADPH + 10-methyl-3-oxo-undecanoyl-ACP <-> NADP + 10-methyl-3-hydroxy-undecanoyl-ACP in the cytosol. 10-methyl-3-oxo-undecanoyl-ACP:NADP+ oxidoreductase (EC 1.1.1.0), no gene assigned.
- 2.5 H+ [cytosol] + 0.5 O2 [cytosol] + Ubiquinol-8 [cytosol] -> H2O [cytosol] + 2.5 H+ [extracellular] + Ubiquinone-8 [cytosol]. cytochrome oxidase bo3 (ubiquinol-8: 2.5 protons), no gene assigned.
- ALCTT <-> 2-Oxo-3-hydroxyisovalerate in the cytosol. 2-Acetolactate methylmutase (EC 1.1.1.86), no gene assigned.
- ATP [cytosol] + H2O [cytosol] + Ala-His [extracellular] -> H+ [cytosol] + ADP [cytosol] + Phosphate [cytosol] + Ala-His [cytosol]. Dipeptide transport via ABC system (ala-his) (EC 3.6.3.23), no gene assigned.
- ATP [cytosol] + H2O [cytosol] + Gly-Leu [extracellular] -> ADP [cytosol] + Phosphate [cytosol] + Gly-Leu [cytosol]. Gly-Leu ABC transporters (EC 3.A.1.5.-), no gene assigned.
- Na+ [extracellular] + L-Proline [extracellular] <-> Na+ [cytosol] + L-Proline [cytosol]. Na+:proline symport, no gene assigned.
- ATP [cytosol] + H2O [cytosol] + ala-L-asp-L [extracellular] -> H+ [cytosol] + ADP [cytosol] + Phosphate [cytosol] + ala-L-asp-L [cytosol]. Dipeptide transport via ABC system (ala-asp) (EC 3.6.3.23), no gene assigned.
- H+ + ATP + CoA + fa6 -> PPi + AMP + fa6coa in the cytosol. FACOAL160(ISO) (EC 6.2.1.3), no gene assigned.
- H+ [extracellular] + chromate [cytosol] <-> H+ [cytosol] + chromate [extracellular]. chromate transport out via proton antiport (EC 2.A.51.-.-), no gene assigned.
- ATP [cytosol] + H2O [cytosol] + Maltohexaose [extracellular] -> H+ [cytosol] + ADP [cytosol] + Phosphate [cytosol] + Maltohexaose [cytosol]. maltohexaose transport via ABC system, no gene assigned.
- Maltose + Maltohexaose <-> D-Glucose + Maltoheptaose in the cytosol. Amylomaltase (maltohexaose) (EC 2.4.1.25), no gene assigned.
- H2O + LACT <-> D-Glucose + Galactose in the cytosol. Lactose galactohydrolase (EC 3.2.1.108), no gene assigned.
- Maltose + Amylotriose <-> D-Glucose + Maltotetraose in the cytosol. Amylomaltase (maltotriose) (EC 2.4.1.25), no gene assigned.
- Maltose + Maltotetraose <-> D-Glucose + Maltopentaose in the cytosol. Amylomaltase (maltotetraose) (EC 2.4.1.25), no gene assigned.
- H2O + alpha-Methyl-D-glucoside <-> D-Glucose + Methanol in the cytosol. beta-glucosidase (methyl-alpha-D-glucoside) (EC 3.2.1.21), no gene assigned.
- Maltose + Maltopentaose <-> D-Glucose + Maltohexaose in the cytosol. Amylomaltase (maltopentaose) (EC 2.4.1.25), no gene assigned.
- H2O + beta-Methylglucoside <-> D-Glucose + Methanol in the cytosol. beta-glucosidase (EC 3.2.1.21), no gene assigned.
- H2O + cellobiose 6-phoshate -> D-Glucose + D-glucose-6-phosphate in the cytosol. 6-Phospho-beta-D-glucosyl-(1,4)-D-gluxose glucohydrolase (EC 3.2.1.86), no gene assigned.
- Isopentenyldiphosphate + Geranylgeranyl diphosphate -> PPi + pendp in the cytosol. GGTT (EC 2.5.1.81), no gene assigned.
- Isopentenyldiphosphate + pendp -> PPi + all-trans-Hexaprenyl diphosphate in the cytosol. PPTT (EC 2.5.1.-), no gene assigned.
- Isopentenyldiphosphate + all-trans-Hexaprenyl diphosphate -> all-trans-Heptaprenyl diphosphate + PPi in the cytosol. trans-hexaprenyltranstransferase (EC 2.5.1.-), no gene assigned.
- Isopentenyldiphosphate + all-trans-Heptaprenyl diphosphate -> Farnesylfarnesylgeraniol + PPi in the cytosol. rxn12008 (EC 2.5.1.-), no gene assigned.
- Farnesylfarnesylgeraniol + H+ + 1-4-Dihydroxy-2-naphthoate -> PPi + CO2 + 2-Demethylmenaquinol 8 in the cytosol. 1,4-dihydroxy-2-naphthoate octaprenyltransferase (EC 2.5.1.74), encoded by unknown gene.
- trdrd + H2O2 -> 2 H2O + trdox in the cytosol. hydrogen peroxide reductase (thioredoxin) (EC 1.11.1.-), no gene assigned.
- H+ [extracellular] + Xylose [extracellular] <-> H+ [cytosol] + Xylose [cytosol]. D-xylose transport in via proton symport, no gene assigned.
- ATP [cytosol] + H2O [cytosol] + Taurine [extracellular] -> H+ [cytosol] + ADP [cytosol] + Phosphate [cytosol] + Taurine [cytosol]. Taurine-ABC transport (EC 3.6.3.36), no gene assigned.
- ATP [cytosol] + H2O [cytosol] + Ala-Gln [extracellular] -> H+ [cytosol] + ADP [cytosol] + Phosphate [cytosol] + Ala-Gln [cytosol]. Dipeptide transport via ABC system (ala-gln) (EC 3.6.3.23), no gene assigned.
- ATP [cytosol] + H2O [cytosol] + L-Isoleucine [extracellular] -> H+ [cytosol] + ADP [cytosol] + Phosphate [cytosol] + L-Isoleucine [cytosol]. L-Isoleucine-ABC transport (EC 3.6.3.22), no gene assigned.
- H+ [extracellular] + L-Isoleucine [extracellular] <-> H+ [cytosol] + L-Isoleucine [cytosol]. Branched chain amino acid:H+ symporter (Isoleucine), no gene assigned.
- 3 Na+ [extracellular] + Phosphate [extracellular] <-> Phosphate [cytosol] + 3 Na+ [cytosol]. PIt8 (EC 2.A.58.-.-), no gene assigned.
- ATP [cytosol] + H2O [cytosol] + D-Glucose [extracellular] -> H+ [cytosol] + ADP [cytosol] + Phosphate [cytosol] + D-Glucose [cytosol]. D-Glucose-ABC transport (EC 7.5.2.-), no gene assigned.
- H+ + ATP + CoA + fa11 -> PPi + AMP + fa11coa in the cytosol. FACOAL170(ISO) (EC 6.2.1.3), no gene assigned.
- NH3 [extracellular] <-> NH3 [cytosol]. Ammonia transport via diffusion, no gene assigned.
- ATP [cytosol] + H2O [cytosol] + L-Arabinose [extracellular] -> H+ [cytosol] + ADP [cytosol] + Phosphate [cytosol] + L-Arabinose [cytosol]. L-Arabinose-ABC transport, no gene assigned.
- H2O + ADPribose -> ribose-5-phosphate + AMP in the cytosol. ADPribose ribophosphohydrolase (EC 3.6.1.-), no gene assigned.
- ATP [cytosol] + H2O [cytosol] + L-Leucine [extracellular] -> H+ [cytosol] + ADP [cytosol] + Phosphate [cytosol] + L-Leucine [cytosol]. L-Leucine-ABC transport (EC 3.6.3.22), no gene assigned.
- H+ [extracellular] + HYXN [extracellular] <-> H+ [cytosol] + HYXN [cytosol]. Hypoxanthine ion-coupled transport, no gene assigned.
- ADP [cytosol] + Phosphate [cytosol] + 4 H+ [extracellular] <-> 3 H+ [cytosol] + ATP [cytosol] + H2O [cytosol]. ATP synthase (four protons for one ATP) (EC 3.6.3.14), no gene assigned.
- ATP + Sedoheptulose7-phosphate <-> ADP + Sedoheptulose 1,7-bisphosphate in the cytosol. ATP:Sedoheptulose 7-phosphate 1-phosphotransferase (EC 2.7.1.11), no gene assigned.
- D-Lactate + Ubiquinone-8 -> Pyruvate + Ubiquinol-8 in the cytosol. D-lactate dehydrogenase (EC 1.1.-.-), no gene assigned.
- Ubiquinone-8 + L-Lactate -> Pyruvate + Ubiquinol-8 in the cytosol. L-Lactate dehydrogenase (ubiquinone) (EC 1.1.2.3), no gene assigned.
- Na+ [extracellular] + PAN [extracellular] <-> Na+ [cytosol] + PAN [cytosol]. Pantothenate sodium symporter, no gene assigned.
- ATP [cytosol] + H2O [cytosol] + Fe2+ [extracellular] -> H+ [cytosol] + ADP [cytosol] + Phosphate [cytosol] + Fe2+ [cytosol]. iron (II) transport via ABC system, no gene assigned.
- H+ + Malonyl-acyl-carrierprotein- + 4-methyl-pentanoyl-ACP -> CO2 + ACP + 6-methyl-3-oxo-heptanoyl-ACP in the cytosol. 4-methyl-pentanoyl-ACP:malonyl-[acyl-carrier-protein] C-acyltransferase (decarboxylating) (EC 2.3.1.0), no gene assigned.
- H+ + NADPH + 6-methyl-3-oxo-heptanoyl-ACP <-> NADP + 6-methyl-3-hydroxy-heptanoyl-ACP in the cytosol. 6-methyl-3-oxo-heptanoyl-ACP:NADP+ oxidoreductase (EC 1.1.1.0), no gene assigned.
- H+ + ATP + CoA + fa1 -> PPi + AMP + fa1coa in the cytosol. FACOAL140(ISO) (EC 6.2.1.3), no gene assigned.
- ATP [cytosol] + H2O [cytosol] + Isethionate [extracellular] -> H+ [cytosol] + ADP [cytosol] + Phosphate [cytosol] + Isethionate [cytosol]. Isethionate transport via ABC system, no gene assigned.
- Cl- [extracellular] <-> Cl- [cytosol]. chlorideion transport out via diffusion, encoded by unknown gene.
- ATP [cytosol] + H2O [cytosol] + BIOT [extracellular] -> H+ [cytosol] + ADP [cytosol] + Phosphate [cytosol] + BIOT [cytosol]. Biotin ABC transporter, no gene assigned.
- H+ + NADH + Ubiquinone-8 -> NAD + Ubiquinol-8 in the cytosol. NADH dehydrogenase (ubiquinone-8 ) (EC 1.6.5.3), no gene assigned.
- ATP [cytosol] + H2O [cytosol] + gly-glu-L [extracellular] -> H+ [cytosol] + ADP [cytosol] + Phosphate [cytosol] + gly-glu-L [cytosol]. Dipeptide transport via ABC system (gly-glu), no gene assigned.
- H+ + NADH + 2-C-methyl-D-erythritol2-4-cyclodiphosphate -> H2O + NAD + 1-Hydroxy-2-methyl-2-butenyl 4-diphosphate in the cytosol. MECDPDH, no gene assigned.
- dATP + GMP <-> GDP + dADP in the cytosol. guanylate kinase (GMP:dATP) (EC 2.7.4.8), no gene assigned.
- H+ + ATP + CoA + fa4 -> PPi + AMP + fa4coa in the cytosol. FACOAL150(anteiso) (EC 6.2.1.3), no gene assigned.
- Arsenate [cytosol] -> Arsenate [extracellular]. Arsenate transporter, no gene assigned.
- H+ + Malonyl-acyl-carrierprotein- + 12-methyl-tridecanoyl-ACP -> CO2 + ACP + 14-methyl-3-oxo-pentadecanoyl-ACP in the cytosol. 12-methyl-tridecanoyl-ACP:malonyl-[acyl-carrier-protein] C-acyltransferase (decarboxylating) (EC 2.3.1.0), no gene assigned.
- H+ + NADPH + 14-methyl-3-oxo-pentadecanoyl-ACP <-> NADP + 14-methyl-3-hydroxy-pentadecanoyl-ACP in the cytosol. 14-methyl-3-oxo-pentadecanoyl-ACP:NADP+ oxidoreductase (EC 1.1.1.0), no gene assigned.
- H+ + AMP + Triphosphate <-> PPi + ADP in the cytosol. adenylate kinase (Inorganic triphosphate) (EC 2.7.4.3), no gene assigned.
- K+ [extracellular] <-> K+ [cytosol]. Potassium uptake (EC 1.A.1.-.-), no gene assigned.
- ATP [cytosol] + H2O [cytosol] + ethanesulfonate [extracellular] -> H+ [cytosol] + ADP [cytosol] + Phosphate [cytosol] + ethanesulfonate [cytosol]. ethanesulfonate transport via ABC system, no gene assigned.
- ATP [cytosol] + H2O [cytosol] + Gly-Gln [extracellular] -> H+ [cytosol] + ADP [cytosol] + Phosphate [cytosol] + Gly-Gln [cytosol]. Dipeptide transport via ABC system (gly-gln) (EC 3.6.3.23), no gene assigned.
- ATP [cytosol] + H2O [cytosol] + gly-asn-L [extracellular] -> H+ [cytosol] + ADP [cytosol] + Phosphate [cytosol] + gly-asn-L [cytosol]. Dipeptide transport via ABC system (gly-asn) (EC 3.A.1.5.-), no gene assigned.
- H+ + ATP + CoA + fa12 -> PPi + fa12coa + AMP in the cytosol. FACOAL170(anteiso) (EC 6.2.1.3), no gene assigned.
- ATP [cytosol] + H2O [cytosol] + Cd2+ [cytosol] -> H+ [cytosol] + ADP [cytosol] + Phosphate [cytosol] + Cd2+ [extracellular]. cadmium transport out via ABC system (EC 3.6.3.3), no gene assigned.
- ATP [cytosol] + H2O [cytosol] + Amylotriose [extracellular] -> H+ [cytosol] + ADP [cytosol] + Phosphate [cytosol] + Amylotriose [cytosol]. Maltotriose transport via ABC system (EC 3.6.3.18), no gene assigned.
- Ubiquinone-8 + S-Dihydroorotate -> Ubiquinol-8 + Orotate in the cytosol. dihydoorotic acid dehydrogenase (quinone8) (EC 1.3.3.1), no gene assigned.
- ATP [cytosol] + H2O [cytosol] + L-Methionine S-oxide [extracellular] -> H+ [cytosol] + ADP [cytosol] + Phosphate [cytosol] + L-Methionine S-oxide [cytosol]. L-methionine S-oxide transport via ABC system, no gene assigned.
- ATP [cytosol] + H2O [cytosol] + L-Cysteate [extracellular] -> H+ [cytosol] + ADP [cytosol] + Phosphate [cytosol] + L-Cysteate [cytosol]. cysteate transport via ABC system, no gene assigned.
- ATP [cytosol] + H2O [cytosol] + Hg2+ [cytosol] -> H+ [cytosol] + ADP [cytosol] + Phosphate [cytosol] + Hg2+ [extracellular]. Mercury (Hg+2) ABC transporter, no gene assigned.
- ATP [cytosol] + H2O [cytosol] + butanesulfonate [extracellular] -> H+ [cytosol] + ADP [cytosol] + Phosphate [cytosol] + butanesulfonate [cytosol]. butanesulfonate transport via ABC system, no gene assigned.
- H2O + 2-tetradec-7-enoyl-sn-glycerol 3-phosphate -> H+ + Glycerol-3-phosphate + tetradecenoate in the cytosol. Lysophospholipase L2 (2-acylglycerophosphotidate, n-C14:1) (EC 3.1.1.5), no gene assigned.
- H+ [extracellular] + Sulfate [extracellular] <-> H+ [cytosol] + Sulfate [cytosol]. sulfate transport in via proton symport (EC 2.A.53.-.-), encoded by unknown gene.
- H+ + Malonyl-acyl-carrierprotein- + 10-methyl-undecanoyl-ACP -> CO2 + ACP + 12-methyl-3-oxo-tridecanoyl-ACP in the cytosol. 10-methyl-undecanoyl-ACP:malonyl-[acyl-carrier-protein] C-acyltransferase (decarboxylating) (EC 2.3.1.0), no gene assigned.
- H+ + NADPH + 12-methyl-3-oxo-tridecanoyl-ACP <-> NADP + 12-methyl-3-hydroxy-tridecanoyl-ACP in the cytosol. 12-methyl-3-oxo-tridecanoyl-ACP:NADP+ oxidoreductase (EC 1.1.1.0), no gene assigned.
- ATP + NH3 + Undecaprenyl-diphospho-N-acetylmuramoyl-(N-acetylglucosamine)-L-alanyl-D-glutamyl-L-lysyl-D-alanyl-D-alanine -> H+ + ADP + Phosphate + Undecaprenyl-diphospho-N-acetylmuramoyl-(N-acetylglucosamine)-L-alanyl-D-glutaminyl-L-lysyl-D-alanyl-D-alanine in the cytosol. Undecaprenyl-diphospho-N-acetylmuramoyl-(N-acetylglucosamine)- (EC 6.3.1.2), no gene assigned.
- ATP [cytosol] + H2O [cytosol] + L-alanylglycine [extracellular] -> H+ [cytosol] + ADP [cytosol] + Phosphate [cytosol] + L-alanylglycine [cytosol]. Dipeptide transport via ABC system (ala-gly) (EC 3.6.3.23), no gene assigned.
- ATP [cytosol] + H2O [cytosol] + MOPS [extracellular] -> H+ [cytosol] + ADP [cytosol] + Phosphate [cytosol] + MOPS [cytosol]. MOPS transport via ABC system, no gene assigned.
- ATP [cytosol] + H2O [cytosol] + Galactose [extracellular] -> H+ [cytosol] + ADP [cytosol] + Phosphate [cytosol] + Galactose [cytosol]. D-Galactose ABC transport, no gene assigned.
- ATP [cytosol] + H2O [cytosol] + Cbl [extracellular] -> H+ [cytosol] + ADP [cytosol] + Phosphate [cytosol] + Cbl [cytosol]. Cob(1)alamin transport via ABC system (EC 3.6.3.33), no gene assigned.
- H+ [cytosol] + Na+ [extracellular] <-> Na+ [cytosol] + H+ [extracellular]. Proton sodium antiport, no gene assigned.
- ATP [cytosol] + H2O [cytosol] + Gly-Met [extracellular] -> H+ [cytosol] + ADP [cytosol] + Phosphate [cytosol] + Gly-Met [cytosol]. Dipeptide transport via ABC system (gly-met) (EC 3.6.3.23), no gene assigned.
- H+ [extracellular] + Uracil [extracellular] <-> H+ [cytosol] + Uracil [cytosol]. Uracil ion-coupled transport (EC 2.A.40.-.-), no gene assigned.
- NADP + GLCN <-> H+ + NADPH + 5-Dehydrogluconate in the cytosol. D-Gluconate:NADP+ 5-oxidoreductase (EC 1.1.1.69), no gene assigned.
- H2O + Glycerone-phosphate -> H+ + Phosphate + Glycerone in the cytosol. Glycerone phosphate phosphohydrolase (alkaline optimum) (EC 3.1.3.1), no gene assigned.
- ATP [cytosol] + H2O [cytosol] + Pb [cytosol] -> H+ [cytosol] + ADP [cytosol] + Phosphate [cytosol] + Pb [extracellular]. Lead (Pb+2) ABC transporter, no gene assigned.
- ATP [cytosol] + H2O [cytosol] + Maltose [extracellular] -> H+ [cytosol] + ADP [cytosol] + Phosphate [cytosol] + Maltose [cytosol]. Maltose-ABC transport (EC 3.6.3.18, 3.6.3.19, 3.A.1.1.-), no gene assigned.
- ATP [cytosol] + H2O [cytosol] + Gly-Phe [extracellular] -> ADP [cytosol] + Phosphate [cytosol] + Gly-Phe [cytosol]. Gly-Phe ABC transporters (EC 3.A.1.5.-), no gene assigned.
- H2O + Choline sulfate -> H+ + Choline + Sulfate in the cytosol. Choline sulfate sulfohydrolase (EC 3.1.6.6), no gene assigned.
- Isopentenyldiphosphate + Farnesyldiphosphate -> PPi + trans,trans,cis-Geranylgeranyl diphosphate in the cytosol. Farnesyl diphosphate:Isopentenyl diphosphate farnesyl transferase (EC 2.5.1.-), no gene assigned.
- Urea [extracellular] <-> Urea [cytosol]. Urea transport via facilitate diffusion, encoded by unknown gene.
- ATP [cytosol] + H2O [cytosol] + Putrescine [extracellular] -> H+ [cytosol] + ADP [cytosol] + Phosphate [cytosol] + Putrescine [cytosol]. Putrescine-ABC transport (EC 3.6.3.31), no gene assigned.
- ATP [cytosol] + H2O [cytosol] + Vitamin B12r [extracellular] -> H+ [cytosol] + ADP [cytosol] + Phosphate [cytosol] + Vitamin B12r [cytosol]. Cobalamin uptake in via ABC transport (EC 3.6.3.33), no gene assigned.
- ATP [cytosol] + H2O [cytosol] + ala-L-Thr-L [extracellular] -> H+ [cytosol] + ADP [cytosol] + ala-L-Thr-L [cytosol] + Phosphate [cytosol]. Dipeptide transport via ABC system (ala-thr) (EC 3.A.1.5.-), no gene assigned.
- ATP [cytosol] + H2O [cytosol] + D-Methionine [extracellular] -> H+ [cytosol] + ADP [cytosol] + Phosphate [cytosol] + D-Methionine [cytosol]. D-Methionine-ABC transport (EC 7.4.2.j), no gene assigned.
- ATP [cytosol] + H2O [cytosol] + gly-pro-L [extracellular] -> H+ [cytosol] + ADP [cytosol] + Phosphate [cytosol] + gly-pro-L [cytosol]. Dipeptide transport via ABC system (gly-pro-L) (EC 3.A.1.5.-), no gene assigned.
- H2O + gly-pro-L -> Glycine + H+ + L-Proline in the cytosol. aminopeptidase, no gene assigned.
- PPi + H2O -> 2 H+ + 2 Phosphate in the cytosol. Pyrophosphate phosphohydrolase (EC 3.6.1.1), no gene assigned.
- H+ [extracellular] + Riboflavin [extracellular] <-> H+ [cytosol] + Riboflavin [cytosol]. riboflavin transport in/out via proton symport, no gene assigned.
- ATP [cytosol] + H2O [cytosol] + fe3 [extracellular] -> H+ [cytosol] + ADP [cytosol] + Phosphate [cytosol] + fe3 [cytosol]. Fe3+-ABC transport (EC 3.6.3.30), encoded by unknown gene.
- H2O + 5-Hydroxyisourate -> CO2 + (R)-Allantoin in the cytosol. rxn04132, encoded by unknown gene.
- H2O + 5-Hydroxyisourate -> CO2 + Allantoin in the cytosol. rxn04133, encoded by unknown gene.
- H2O [cytosol] -> H2O [extracellular]. H2Ot5, encoded by unknown gene.
- CO2 [extracellular] <-> CO2 [cytosol]. CO2 transport via diffusion, encoded by unknown gene.
- O2 [extracellular] <-> O2 [cytosol]. O2 transport via diffusion, encoded by unknown gene.
- H+ + L-2-Amino-acetoacetate -> CO2 + Aminoacetone in the cytosol. L-2-amino-3-oxobutanoate decarboxylation (spontaneous), encoded by unknown gene.
- H2O2 + NH3 + Glycolaldehyde -> H2O + O2 + Aminoethanol in the cytosol. Ethanolamine:oxygen oxidoreductase (deaminating) (EC 1.4.3.8), encoded by unknown gene.
- H+ + 2-Oxoglutarate + Isochorismate -> CO2 + Pyruvate + SHCHC in the cytosol. isochorismate:2-oxoglutarate:cyclodienyltransferase(decarboxylating, (EC 2.5.1.64), encoded by unknown gene.
- H+ + 2 H2O + NADP + 2 Citrulline + 2 NO -> 2 L-Arginine + NADPH + 3 O2 in the cytosol. L-Arginine,NADPH:oxygen oxidoreductase (nitric-oxide-forming) (EC 1.14.13.39), encoded by unknown gene.
- O2 + 2-Octaprenyl-6-methoxyphenol -> H2O + 2-Octaprenyl-6-methoxy-1,4-benzoquinone in the cytosol. 2-octaprenyl-6-methoxyphenol hydroxylase, encoded by unknown gene.
- CoA + NAD + 3MOP -> CO2 + NADH + 2-Methylbutyryl-CoA in the cytosol. (S)-3-methyl-2-oxopentanoate:NAD+ 2-oxidoreductase (EC 1.2.1.25), encoded by unknown gene.
- O2 + 2 2-Methylbutyryl-CoA -> 2 H2O + 2 Tiglyl-CoA in the cytosol. (S)-2-methylbutanoyl-CoA:oxygen 2,3-oxidoreductase (EC 1.3.99.2), no gene assigned.
- H+ [extracellular] + L-Arginine [extracellular] -> H+ [cytosol] + L-Arginine [cytosol]. ARGt2, encoded by unknown gene.
- H+ [extracellular] + L-Phenylalanine [extracellular] -> H+ [cytosol] + L-Phenylalanine [cytosol]. PHEt6 (EC 2.A.3.1.-), encoded by unknown gene.
- H+ [extracellular] + L-Histidine [extracellular] -> H+ [cytosol] + L-Histidine [cytosol]. HISt2, encoded by unknown gene.
- Succinylbenzoyl-CoA -> CoA + 1-4-Dihydroxy-2-naphthoate in the cytosol. O-Succinylbenzoyl-CoA 1,4-dihydroxy-2-naphthoate-lyase (EC 4.1.3.36), encoded by unknown gene.
- H2O + 30 UDP-N-acetyl-D-galactosamine + 30 UDP-glucose -> 30 UMP + 30 UDP + tcam in the cytosol. TECA4S, encoded by unknown gene.
- H+ [extracellular] + L-Tyrosine [extracellular] -> H+ [cytosol] + L-Tyrosine [cytosol]. TYRt6 (EC 2.A.3.1.-), encoded by unknown gene.
- H+ [cytosol] + K+ [cytosol] + Zn2+ [extracellular] -> H+ [extracellular] + K+ [extracellular] + Zn2+ [cytosol]. ZN2t4, encoded by unknown gene.
- 2 Cytochrome c3+ [cytosol] + 2 H2O [extracellular] -> 2 H+ [extracellular] + 2 Cytochrome c2+ [cytosol] + H2O2 [extracellular]. cytochrome-c peroxidase (EC 1.11.1.5), encoded by unknown gene.
- CoA + NAD + 4MOP -> CO2 + NADH + Isovaleryl-CoA in the cytosol. 4-Methyl-2-oxopentanoate:NAD+ oxidoreductase (EC 1.2.1.25), encoded by unknown gene.
- H+ [cytosol] + Ca2+ [extracellular] -> H+ [extracellular] + Ca2+ [cytosol]. calcium transport in/out via proton antiporter (EC 2.A.19.-.-), encoded by unknown gene.
- Co2+ [extracellular] -> Co2+ [cytosol]. cobalt transport in/out via permease (no H+), encoded by unknown gene.
- Precorrin 2 + Co2+ -> Cobalt-precorrin 2 in the cytosol. sirohydrochlorin cobaltochelatase (EC 4.99.1.3), encoded by unknown gene.
- O2 + 2 2-Octaprenylphenol -> 2 2-Octaprenyl-6-hydroxyphenol in the cytosol. 2-octaprenylphenol hydroxylase, encoded by unknown gene.
- H+ [extracellular] + L-Lysine [extracellular] -> H+ [cytosol] + L-Lysine [cytosol]. L-lysine reversible transport via proton symport, encoded by unknown gene.
- H2O + NAD + AIR -> 4 H+ + NADH + 2 Formate + 4-Amino-5-phosphomethyl-2-methylpyrimidine in the cytosol. 4-amino-2-methyl-5-phosphomethylpyrimidine synthetase, encoded by unknown gene.
- H+ + Formate -> CO2 + H2 in the cytosol. Formate-hydrogen lyase, encoded by unknown gene.
- H+ [extracellular] + ocdca [extracellular] -> H+ [cytosol] + ocdca [cytosol]. Octadecanoate transport via proton symport, encoded by unknown gene.
- H+ [extracellular] + LACT [extracellular] -> H+ [cytosol] + LACT [cytosol]. Lactose transport via proton symport, encoded by unknown gene.
- H+ [extracellular] + L-Tryptophan [extracellular] -> H+ [cytosol] + L-Tryptophan [cytosol]. L-tryptophan transport in via proton symport (EC 2.A.3.1.-), encoded by unknown gene.
- H2O + GTP -> H+ + Formate + 7,8-Dihydroneopterin 3'-triphosphate in the cytosol. GTP 7,8-8,9-dihydrolase (EC 3.5.4.16), encoded by unknown gene.
- Na+ [cytosol] + H2CO3 [cytosol] -> Na+ [extracellular] + H2CO3 [extracellular]. bicarbonate transport (Na/HCO3 cotransport), encoded by unknown gene.
- H2O + NAD + N2 -> NADH + Nitrous oxide in the cytosol. Nitrogen:(NAD) oxidoreductase (N2O-forming) (EC 1.7.99.6), encoded by unknown gene.
- L-Cysteine [extracellular] -> L-Cysteine [cytosol]. EX_cys_L_e, encoded by unknown gene.
- H2O + 2-Oxoglutarate + FAD -> CO2 + Succinate + FADH2 in the cytosol. AKO, encoded by unknown gene.
- H+ [extracellular] + Mn2+ [extracellular] -> H+ [cytosol] + Mn2+ [cytosol]. manganese transport in via proton symport (EC 2.A.55.-.-), encoded by unknown gene.
- H+ + L-Homoserine + 5-Methylthioadenosine -> H2O + S-Adenosyl-L-methionine in the cytosol. S-Adenosyl-L-methionine hydrolase (EC 3.3.1.2), encoded by unknown gene.
- Mg [cytosol] <-> Mg [extracellular]. magnesium transport in/out via permease (no H+) (EC 1.A.35.-.-), no gene assigned.
- ATP [cytosol] + H2O [cytosol] + Mg [extracellular] -> H+ [cytosol] + ADP [cytosol] + Phosphate [cytosol] + Mg [cytosol]. magnesium transport via ABC system (EC 3.6.3.2), encoded by unknown gene.
- ADPglucose + glycogen(n-1) <-> ADP + Glycogen in the cytosol. glycogen synthase (ADPGlc) (EC 2.4.1.21), no gene assigned.
- H+ + Phosphate + Glycogen <-> Glucose-1-phosphate + glycogen(n-1) in the cytosol. cpd00155 phosphorylase (EC 2.4.1.1), no gene assigned.
- ATP [cytosol] + H2O [cytosol] + Cu2+ [extracellular] -> H+ [cytosol] + ADP [cytosol] + Phosphate [cytosol] + Cu2+ [cytosol]. Copper transport via ABC system, no gene assigned.
- ATP [cytosol] + H2O [cytosol] + Cu2+ [cytosol] <-> H+ [cytosol] + ADP [cytosol] + Phosphate [cytosol] + Cu2+ [extracellular]. Copper export via ATPase (EC 3.6.3.4), no gene assigned.